Glutathione metabolism in Anaplasma phagocytophilum str. HGE2
Subsystem of 1359159.3 (emmamglass/PATHGENN), a genome-scale metabolic model of Anaplasma phagocytophilum str. HGE2. It holds 5 reactions and 5 genes.
The model file names no subsystems; reactions are grouped by the subsystem or pathway that their identifiers have in BiGG, VMH, KEGG or MetaCyc, so a group may be only a fragment of its pathway.
Gene identifiers with a prefix, such as aph:APH_0231, appear to be sequence matches in KEGG and can belong to other species.

reaction | equation | compartment | EC | gene rule | PMID
Cytosol Aminopeptidase | R-S-Cysteinylglycine + H2O <=> R-S-Alanine + Glycine | cytosol | 3.4.11.1, 3.4.11.2, 3.4.11.23 | aph:APH_0231 or tmai:FVE67_01885 | -
L-cysteinylglycine dipeptidase | Cys-Gly + H2O <=> L-Cysteine + Glycine | cytosol | 3.4.11.1, 3.4.11.2, 3.4.11.23 | aph:APH_0231 or tmai:FVE67_01885 | -
Glutathione Synthase | gamma-Glutamylcysteine + ATP + Glycine => GSH + ADP + Phosphate + H+ | cytosol | 6.3.2.3 | apy:YYU_00930 | -
Gamma-Glutamylcysteine Synthetase | ATP + L-Glutamate + L-Cysteine => ADP + Phosphate + H+ + gamma-Glutamylcysteine | cytosol | 6.3.2.2 | aph:APH_1231 | -
Isocitrate Dehydrogenase (Nadp+) | NADP + Isocitrate => NADPH + CO2 + 2-Oxoglutarate | cytosol | 1.1.1.42 | aph:APH_1166 | -

Genes: aph:APH_0231, tmai:FVE67_01885, aph:APH_1166, apy:YYU_00930, aph:APH_1231